Model Exported from COBRA Toolbox (hongzhonglu/yeast_GEM_multi_omics_analysis): Sulfur metabolism
Organism: Saccharomyces cerevisiae S288C
12 reactions and 11 genes.

1. thiosulfate:cyanide sulfurtranserase (r_4326)
   hydrogen cyanide + thiosulfate <=> 2 H+ + sulphite + thiocyanate  (cytoplasm)
   Genes: TUM1 or RDL1 or RDL2
   Note: added after new annotation (PR #142) | MetaNetX ID curated (PR #220) | model.S(606,3687) curated (PR #222)

2. hypotaurine:NAD+ oxidoreductase (r_4354)
   H2O + NAD + hypotaurine => H+ + NADH + taurine  (cytoplasm)

3. FMNH2-dependent alkanesulfonate monooxygenase (r_4432)
   FMNH2 + oxygen + 2-hydroxyethane-1-sulfonate => FMN + glycolaldehyde + 2 H+ + H2O + sulphite  (cytoplasm)

4. sulfite reductase (NADPH2) (r_1027)
   4 H+ + 3 NADPH + sulphite => 3 H2O + hydrogen sulfide + 3 NADP(+)  (cytoplasm)
   Genes: MET10 and MET5
   Note: model.S(601,786) curated (PR #222)

5. Hydrogen sulfide oxidation (r_4481)
   hydrogen sulfide + 2 oxygen => H+ + sulphate  (cytoplasm)
   Note: added after the Biolog update (PR #149); general sulfur metabolism_S Source

6. sulfate adenylyltransferase (ADP) (r_1026)
   ADP + H+ + sulphate => 5'-adenylyl sulfate + phosphate  (cytoplasm)
   Genes: APA1

7. adenylyl-sulfate kinase (r_0154)
   5'-adenylyl sulfate + ATP => 3'-phospho-5'-adenylyl sulfate + ADP + H+  (cytoplasm)
   Genes: MET14

8. phosphoadenylyl-sulfate reductase (thioredoxin) (r_0883)
   3'-phospho-5'-adenylyl sulfate + TRX1 => adenosine 3',5'-bismonophosphate + H+ + sulphite + TRX1 disulphide  (cytoplasm)
   Genes: (TRX2 and MET16) or (TRX1 and MET16)
   Note: model.S(601,680) curated (PR #222)

9. 3',5'-bisphosphate nucleotidase (r_0032)
   adenosine 3',5'-bismonophosphate + H2O => AMP + phosphate  (cytoplasm)
   Genes: MET22

10. 3-mercaptopyruvate sulfurtransferase (r_4703)
   TRX1 + 3-mercaptopyruvate <=> hydrogen sulfide + pyruvate + TRX1 disulphide  (cytoplasm)
   Genes: TUM1
   Note: Sulfur volatiles curation (PR #296)

11. trithionate thiosulfohydrolase (r_4707)
   H2O + trithionate <=> sulphate + thiosulfate  (cytoplasm)
   Note: Sulfur volatiles curation (PR #296)

12. L-cysteine:2-oxoglutarate aminotransferase (r_4702)
   2-oxoglutarate + L-cysteine <=> L-glutamate + 3-mercaptopyruvate  (cytoplasm)
   Note: Sulfur volatiles curation (PR #296)

Genes: MET22, MET14, TRX2, MET16, TRX1, APA1, MET10, MET5, TUM1, RDL1, RDL2